Cysteine and methionine metabolism in an organism or community that the file does not name
Subsystem of gapfilled_cpd00149_c0 (C-CoMP-STC/GEM-mit1002), a genome-scale metabolic model of an organism or community that the file does not name. It holds 17 reactions and 20 genes.
The model file names no subsystems; reactions are grouped by the subsystem or pathway that their identifiers have in BiGG, VMH, KEGG or MetaCyc, so a group may be only a fragment of its pathway.

1. acetyl-CoA:L-serine O-acetyltransferase (rxn00423_c0), EC 2.3.1.30
   Acetyl-CoA + L-Serine => CoA + O-Acetyl-L-serine  (cytosol)
   Genes: 148 or 1023 or 2707

2. O3-acetyl-L-serine:hydrogen-sulfide 2-amino-2-carboxyethyltransferase (rxn00649_c0), EC 2.5.1.47, 2.5.1.65
   H2S + O-Acetyl-L-serine => Acetate + L-Cysteine  (cytosol)
   Genes: 2152

3. L-Cysteine:2-oxoglutarate aminotransferase (rxn00647_c0), EC 2.6.1.1, 2.6.1.3
   2-Oxoglutarate + L-Cysteine <=> L-Glutamate + Mercaptopyruvate  (cytosol)
   Genes: 2073 or 2183

4. 3-Sulfino-L-alanine:2-oxoglutarate aminotransferase (rxn01906_c0), EC 2.6.1.1
   2-Oxoglutarate + 3-Sulfinoalanine <=> L-Glutamate + 3-Sulfinopyruvate  (cytosol)

5. O-Succinyl-L-homoserine succinate-lyase (adding cysteine) (rxn15395_c0), EC 2.5.1.48, 4.2.99.9
   L-Cysteine + O-Succinyl-L-homoserine <=> Succinate + H+ + (2R)-2-azaniumyl-4-{[(2R)-2-azaniumyl-2-carboxylatoethyl]sulfanyl}butanoate  (cytosol)
   Genes: 2180 or 3053

6. Methylthioadenosine methylthioribohydrolase (rxn01021_c0), EC 3.2.2.16, 3.2.2.9
   H2O + 5-Methylthioadenosine <=> Adenine + 5-Methylthio-D-ribose  (cytosol)
   Genes: (3767 or 3037) and (3767 or 3037)

7. S-Adenosyl-L-homocysteine homocysteinylribohydrolase (rxn00143_c0), EC 3.2.2.9
   H2O + S-Adenosyl-homocysteine <=> Adenine + S-Ribosylhomocysteine  (cytosol)
   Genes: 3767 or 3037

8. Acetyl-CoA:L-homoserine O-acetyltransferase (rxn01303_c0), EC 2.3.1.31
   Acetyl-CoA + L-Homoserine => CoA + O-Acetyl-L-homoserine  (cytosol)
   Genes: 1397

9. O-acetyl-L-homoserine acetate-lyase (L-homocysteine forming) (rxn06078_c0)
   H2S2O3 + O-Acetyl-L-homoserine + trdrd => Acetate + H+ + Sulfite + Homocysteine + trdox  (cytosol)
   Genes: 2180 or 3053

10. 5-Methyltetrahydropteroyltri-L-glutamate:L-homocysteine S-methyltransferase (rxn03052_c0), EC 2.1.1.14
   Homocysteine + 5-Methyltetrahydropteroyltri-L-glutamate <=> L-Methionine + Tetrahydropteroyltri-L-glutamate  (cytosol)
   Genes: 2265

11. ATP:L-methionine S-adenosyltransferase (rxn00126_c0), EC 2.5.1.6
   H2O + ATP + L-Methionine => Phosphate + PPi + S-Adenosyl-L-methionine + H+  (cytosol)
   Genes: 838

12. L-methionine:oxidized-thioredoxin S-oxidoreductase (rxn06077_c0), EC 1.8.4.13, 1.8.4.14
   H2O + L-Methionine + trdox <=> L-Methionine S-oxide + trdrd  (cytosol)
   Genes: 1942 or 3315 or 2968

13. 5-Methyltetrahydrofolate:L-homocysteine S-methyltransferase (rxn00693_c0), EC 2.1.1.13
   Homocysteine + 5-Methyltetrahydrofolate <=> L-Methionine + Tetrahydrofolate  (cytosol)
   Genes: 1086 or 1085

14. S-Adenosyl-L-homocysteine hydrolase (rxn00141_c0), EC 3.3.1.1
   H2O + S-Adenosyl-homocysteine <=> Homocysteine + Adenosine  (cytosol)
   Genes: 3168

15. O-acetyl-L-homoserine:hydrogen sulfide S-(3-amino-3-carboxypropyl)transferase (rxn00952_c0), EC 2.5.1.49, 4.2.99.10
   H2S + O-Acetyl-L-homoserine => Acetate + Homocysteine  (cytosol)
   Genes: 2180 or 3053

16. Succinyl-CoA:L-homoserine O-succinyltransferase (rxn01304_c0), EC 2.3.1.46
   Succinyl-CoA + L-Homoserine => CoA + O-Succinyl-L-homoserine  (cytosol)
   Genes: 1084

17. O4-succinyl-L-homoserine:hydrogen sulfide S-(3-amino-3-carboxypropyl)transferase (rxn05957_c0), EC 2.5.1.-, 2.5.1.48
   H2S + O-Succinyl-L-homoserine => Succinate + Homocysteine  (cytosol)
   Genes: 2180 or 3053

Genes: 148, 1023, 2707, 3767, 3037, 2152, 2180, 3053, 2265, 838, 2073, 2183, 1942, 3315, 2968, 1397, 1086, 1085, 3168, 1084